Cardiolipin Biosynthesis CL(11:0/11:0/17:0/23:0) (PW184286)

Organism: Homo sapiens
Category: Metabolic

Description:
Cardiolipin (CL) is an important component of the inner mitochondrial membrane where it constitutes about 20% of the total lipid composition. It is essential for the optimal function of numerous enzymes that are involved in mitochondrial energy metabolism (Wikipedia). Cardiolipin biosynthesis occurs mainly in the mitochondria, but there also exists an alternative synthesis route for CDP-diacylglycerol that takes place in the endoplasmic reticulum. This second route may supplement this pathway. All membrane-localized enzymes are coloured dark green in the image. First, dihydroxyacetone phosphate (or glycerone phosphate) from glycolysis is used by the cytosolic enzyme glycerol-3-phosphate dehydrogenase [NAD(+)] to synthesize sn-glycerol 3-phosphate. Second, the mitochondrial outer membrane enzyme glycerol-3-phosphate acyltransferase esterifies an acyl-group to the sn-1 position of sn-glycerol 3-phosphate to form 1-acyl-sn-glycerol 3-phosphate (lysophosphatidic acid or LPA). Third, the enzyme 1-acyl-sn-glycerol-3-phosphate acyltransferase converts LPA into phosphatidic acid (PA or 1,2-diacyl-sn-glycerol 3-phosphate) by esterifying an acyl-group to the sn-2 position of the glycerol backbone. PA is then transferred to the inner mitochondrial membrane to continue cardiolipin synthesis. Fourth, magnesium-dependent phosphatidate cytidylyltransferase catalyzes the conversion of PA into CDP-diacylglycerol. Fifth, CDP-diacylglycerol--glycerol-3-phosphate 3-phosphatidyltransferase synthesizes phosphatidylglycerophosphate (PGP). Sixth, phosphatidylglycerophosphatase and protein-tyrosine phosphatase dephosphorylates PGP to form phosphatidylglycerol (PG). Last, cardiolipin synthase catalyzes the synthesis of cardiolipin by transferring a phosphatidyl group from a second CDP-diacylglycerol to PG. It requires a divalent metal cation cofactor.

References:
PMID 16678169, PMID 21173190, PMID 22409430, PMID 18238778, PMID 16460752